Mycolic acid biosynthesis - Bifidobacterium animalis subsp. lactis DSM 10140
KEGG pathway blt00074
Organism: Bifidobacterium animalis subsp. lactis DSM 10140 (Prokaryotes > Bacteria > Actinomycetota > Bifidobacterium)
Projected from a reference pathway through KEGG orthologs, so not all of it need apply to this organism.
Class: Metabolism > Lipid metabolism

Mycolic acids are alpha-alkyl, beta-hydroxy long-chain fatty acids, which are essential components of the cell walls of mycobacteria and related bacteria such as Nocardia and Rhodococcus. The structures of mycolic acids are composed of a meromycolic chain and an alpha-branch. Functional groups and carbon chain lengths vary depending on the genus, species and strain levels of bacteria. Corynebacteria also synthesize mycolic acids, called corynomycolic acids, which are shorter and less modified than mycobacterial mycolic acids. In mycobacteria, the biosynthetic pathway starts with de novo synthesis and elongation of fatty acids by FAS I and FAS II, respectively. FAS II products undergo further elongation, desaturation and modification to produce meromycolic acids, while carboxylation of very-long-chain acyl-CoA further elongated by FAS I yields carboxyacyl-CoA (alpha-branch). Mycolic beta-ketoester formed by condensation of the activated meromycolic chain and the carboxylated acyl chain, upon reduction, leads to the mature mycolate, TMM (trehalose monomycolate). Mycolyltransferase (Ag85) then catalyzes the transfer of a mycolate from TMM to the cell wall arabinogalactan and to other TMMs to form mAGP and TDM (trehalose dimycolate), respectively.

Reactions
- Acetyl-CoA => Malonyl-CoA. ATP + Acetyl-CoA + HCO3- <=> ADP + Orthophosphate + Malonyl-CoA (R00742, EC 6.4.1.2). Catalysed by acetyl-CoA/propionyl-CoA/long-chain acyl-CoA carboxylase, biotin carboxylase, biotin carboxyl carrier protein: Balat_0141, Balat_0315.
- Malonyl-CoA + Acyl-carrier protein => Malonyl-[acyl-carrier protein]. Malonyl-CoA + Acyl-carrier protein <=> CoA + Malonyl-[acyl-carrier protein] (R01626, EC 2.3.1.-). Catalysed by fatty acid synthase, bacteria type: Balat_0317.
- Very-long-chain acyl-CoA => Very-long-chain alpha-carboxyacyl-CoA. ATP + Very-long-chain acyl-CoA + HCO3- <=> ADP + Orthophosphate + Very-long-chain alpha-carboxyacyl-CoA (R13256, EC 6.4.1.-). Catalysed by acetyl-CoA/propionyl-CoA/long-chain acyl-CoA carboxylase, biotin carboxylase, biotin carboxyl carrier protein: Balat_0141, Balat_0315.
- Apo-[acyl-carrier protein] => Acyl-carrier protein. CoA + Apo-[acyl-carrier protein] <=> Adenosine 3',5'-bisphosphate + Acyl-carrier protein (R01625, EC 2.7.8.7). Catalysed by holo-[acyl-carrier protein] synthase: Balat_0318.
